AGORA2 Escherichia coli MS 115 1: Tyrosine metabolism
Organism: Escherichia coli MS 115 1
10 reactions and 20 genes.

1. 3, 4-Dihydroxyphenylethyleneglycol:NAD+ Oxidoreductase (34DHOXPEGOX), EC 1.1.1.1
   3,4-Dihydroxymandelaldehyde + proton + Nicotinamide adenine dinucleotide - reduced ⇌ 3,4-Dihydroxyphenylethyleneglycol + Nicotinamide adenine dinucleotide  (cytosol)
   Genes: HMPREF9540_RS21125 or HMPREF9540_RS18685 or HMPREF9540_RS07365 or WP_001148851.1 or WP_001058802.1 or HMPREF9540_RS04265 or HMPREF9540_RS10840 or WP_000645212.1

2. Arogenate dehydrogenase (NAD+) (L_AROND), EC 1.3.1.43
   L-Arogenate + Nicotinamide adenine dinucleotide ⇌ Carbon dioxide + Nicotinamide adenine dinucleotide - reduced + L-tyrosine  (cytosol)
   Genes: 749537.3.4535_10_23.peg

3. 2-iminoacetate synthase (2IMZS)
   S-Adenosyl-L-methionine + Nicotinamide adenine dinucleotide phosphate - reduced + L-tyrosine ⇌ 5-Deoxyadenosine + proton + Iminoglycine + L-methionine + Nicotinamide adenine dinucleotide phosphate + p-Cresol  (cytosol)
   Genes: 749537.3.2884.peg

4. Tyrosine Transaminase (TYRTA), EC 2.6.1.1, 2.6.1.5, 2.6.1.57, 2.6.1.9
   2-Oxoglutarate + L-tyrosine ⇌ 3-(4-hydroxyphenyl)pyruvate + L-glutamate  (cytosol)
   Genes: 749537.3.1073_16.peg or 749537.3.2415_17_20.peg or 749537.3.2415_17_20.peg or 749537.3.3736_20.peg or 749537.3.4499_21.peg or 749537.3.976_21.peg

5. 4-Hydroxyphenylpyruvate:Oxygen Oxidoreductase (34HPPOR), EC 1.13.11.27
   3-(4-hydroxyphenyl)pyruvate + O2 → Carbon dioxide + homogentisate  (cytosol)
   Genes: HMPREF9540_RS13205 or HMPREF9540_RS13205

6. 4-Hydroxyphenylpyruvate:oxygen oxidoreductase (decarboxylating) (34HPPORdc)
   2 3-(4-hydroxyphenyl)pyruvate + O2 → 2 4-hydroxyphenylacetate + 2 Carbon dioxide  (cytosol)
   Genes: WP_000815362.1

7. 3-Maleylpyruvate cis-trans-isomerase (MPTI)
   Maleylpyruvate ⇌ 3-Fumarylpyruvate  (cytosol)
   Genes: WP_000861334.1

8. prephenate dehydrogenase (PPND), EC 1.3.1.12
   Nicotinamide adenine dinucleotide + Prephenate → 3-(4-hydroxyphenyl)pyruvate + Carbon dioxide + Nicotinamide adenine dinucleotide - reduced  (cytosol)
   Genes: 749537.3.4535_10_23.peg

9. PrephenateNADP+ oxidoreductase(decarboxylating) (PPND2), EC 1.3.1.13
   Nicotinamide adenine dinucleotide phosphate + Prephenate → 3-(4-hydroxyphenyl)pyruvate + Carbon dioxide + Nicotinamide adenine dinucleotide phosphate - reduced  (cytosol)
   Genes: HMPREF9540_RS01550

10. Tyramine:Oxygen Oxidoreductase (Deaminating) (Flavin-Containing) (Cytosol) (TYROXDAc), EC 1.4.3.21, 1.4.3.4, 1.4.9.2, 1.4.99.4
   Water + O2 + Tyramine → (4-hydroxyphenyl)acetaldehyde + Hydrogen peroxide + Ammonium  (cytosol)
   Genes: HMPREF9540_RS20055

Genes: 749537.3.2884.peg, HMPREF9540_RS21125, HMPREF9540_RS18685, HMPREF9540_RS07365, WP_001148851.1, WP_001058802.1, HMPREF9540_RS04265, HMPREF9540_RS10840, WP_000645212.1, HMPREF9540_RS13205, WP_000815362.1, 749537.3.4535_10_23.peg, WP_000861334.1, HMPREF9540_RS01550, HMPREF9540_RS20055, 749537.3.1073_16.peg, 749537.3.2415_17_20.peg, 749537.3.3736_20.peg, 749537.3.4499_21.peg, 749537.3.976_21.peg